Path2Models BMID000000141351: Glycerophospholipid metabolism
Organism: Aspergillus niger (strain CBS 513.88 / FGSC A1513)
42 reactions and 31 genes.
The model assigns no subsystems; reactions are grouped by the KEGG pathway of their KEGG reaction, so a group may be only a fragment of its pathway. Arrows are two-way because the pipeline did not curate directions.

- H(+) + CMP + 3-sn-phosphatidyl-L-serine <-> a CDP-diacylglycerol + L-serine in the intracellular. CDP-diacylglycerol:L-serine 3-phosphatidyltransferase (EC 2.7.8.8), encoded by ANI_1_1278014.
- H(+) + CMP + a 1-phosphatidyl-1D-myo-inositol <-> myo-inositol + a CDP-diacylglycerol in the intracellular. CDP-diacylglycerol:myo-inositol 3-phosphatidyltransferase (EC 2.7.8.11), encoded by ANI_1_1918014.
- H(+) + diphosphate(3-) + a CDP-diacylglycerol <-> H(+) + a 1,2-diacylglycerol-3-phosphate + CTP(3-) in the intracellular. CTP:phosphatidate cytidyltransferase (EC 2.7.7.41), encoded by ANI_1_1214064.
- 1,2-diacyl-sn-glycerol + phosphate <-> a 1,2-diacylglycerol-3-phosphate + H2O in the intracellular. 1,2-diacyl-sn-glycerol 3-phosphate phosphohydrolase (EC 3.1.3.4, 3.1.3.81), encoded by ANI_1_1712014 or ANI_1_1322024.
- a 1,2-diacylglycerol-3-phosphate + CoA <-> 1-acyl-sn-glycerol 3-phosphate + acyl-CoA in the intracellular. acyl-CoA:1-acyl-sn-glycerol-3-phosphate 2-O-acyltransferase (EC 2.3.1.51), encoded by ANI_1_1740184 or ANI_1_490104 or ANI_1_82134.
- CoA + 1-acyl-sn-glycerol 3-phosphate <-> acyl-CoA + sn-glycerol 3-phosphate(2-) in the intracellular. acyl-CoA:sn-glycerol-3-phosphate 1-O-acyltransferase (EC 2.3.1.15), encoded by ANI_1_490124.
- CoA + 1-acylglycerone 3-phosphate <-> acyl-CoA + glycerone phosphate in the intracellular. Acyl-CoA:glycerone-phosphate O-acyltransferase (EC 2.3.1.42), encoded by ANI_1_490124.
- a 1,2-diacyl-sn-glycero-3-phosphocholine + CoA <-> acyl-CoA + 1-acylglycerophosphocholine in the intracellular. Acyl-CoA:1-acyl-sn-glycero-3-phosphocholine O-acyltransferase (EC 2.3.1.23, 2.3.1.51), encoded by ANI_1_82134.
- H(+) + fatty acid anion + 1-acylglycerophosphocholine <-> H(+) + a 1,2-diacyl-sn-glycero-3-phosphocholine + H2O in the intracellular. Phosphatidylcholine 2-acylhydrolase (EC 3.1.1.4), encoded by ANI_1_1740184 or ANI_1_2450024.
- H(+) + choline phosphate + 1,2-diacyl-sn-glycerol <-> a 1,2-diacyl-sn-glycero-3-phosphocholine + H2O in the intracellular. Phosphatidylcholine cholinephosphohydrolase (EC 3.1.4.3), encoded by ANI_1_2022014.
- H(+) + a 1,2-diacylglycerol-3-phosphate + choline <-> a 1,2-diacyl-sn-glycero-3-phosphocholine + H2O in the intracellular. Phosphatidylcholine phosphatidohydrolase (EC 3.1.4.4), encoded by ANI_1_1734134 or ANI_1_2596094 or ANI_1_282064.
- H(+) + a 1,2-diacyl-sn-glycero-3-phosphocholine + S-adenosyl-L-homocysteine <-> S-adenosyl-L-methionine + phosphatidyl-N,N-dimethylethanolamine in the intracellular. S-Adenosyl-L-methionine:phosphatidyl-N-dimethylethanolamine N-methyltransferase (EC 2.1.1.16, 2.1.1.71), encoded by ANI_1_64074.
- H(+) + S-adenosyl-L-homocysteine + phosphatidyl-N,N-dimethylethanolamine <-> S-adenosyl-L-methionine + phosphatidyl-N-methylethanolamine in the intracellular. S-Adenosyl-L-methionine:phosphatidyl-N-methylethanolamine N-methyltransferase (EC 2.1.1.16, 2.1.1.71), encoded by ANI_1_64074.
- H(+) + S-adenosyl-L-homocysteine + phosphatidyl-N-methylethanolamine <-> S-adenosyl-L-methionine + sn-glycero-3-phosphoethanolamine zwitterion in the intracellular. S-Adenosyl-L-methionine:phosphatidylethanolamine N-methyltransferase (EC 2.1.1.17), encoded by ANI_1_854134.
- H(+) + a diacylglycerolhomoserine + 5'-S-methyl-5'-thioadenosine <-> S-adenosyl-L-methionine + 1,2-diacyl-sn-glycerol in the intracellular. S-adenosyl-L-methionine:1,2-diacyl-sn-glycerol 3-amino-3-carboxypropyltransferase, encoded by ANI_1_2368024.
- H2O + sn-glycerol 3-phosphate(2-) <-> H(+) + 1,2-diacyl-sn-glycerol + sn-glycerol 3-phosphate(2-) in the intracellular. Phosphatidylglycerol cholinephosphohydrolase (EC 3.1.4.3), encoded by ANI_1_2022014.
- H2O + sn-glycero-3-phosphoethanolamine zwitterion <-> phosphoethanolamine + 1,2-diacyl-sn-glycerol in the intracellular. Phosphatidylethanolamine ethanolaminephosphohydrolase (EC 3.1.4.3), encoded by ANI_1_2022014.
- H(+) + CMP + sn-glycero-3-phosphoethanolamine zwitterion <-> CDP-ethanolamine(1-) + 1,2-diacyl-sn-glycerol in the intracellular. CDPethanolamine:1,2-diacylglycerol ethanolaminephosphotransferase (EC 2.7.8.1), encoded by ANI_1_2492094.
- H(+) + a 1,2-diacylglycerol-3-phosphate + CDP <-> 1,2-diacyl-sn-glycerol + CTP(3-) in the intracellular. CTP:1,2-diacyl-sn-glycerol 3-phosphotransferase (EC 2.7.1.174), encoded by ANI_1_1322024 or ANI_1_1712014.
- H(+) + a 1,2-diacylglycerol-3-phosphate + ADP <-> ATP + 1,2-diacyl-sn-glycerol in the intracellular. ATP:1,2-diacylglycerol 3-phosphotransferase (EC 2.7.1.107), encoded by ANI_1_1322024 or ANI_1_1712014.
- H(+) + diphosphate(3-) + CDP-ethanolamine(1-) <-> H(+) + phosphoethanolamine + CTP(3-) in the intracellular. CTP:ethanolamine-phosphate cytidylyltransferase (EC 2.7.7.14), encoded by ANI_1_134184.
- H(+) + phosphoethanolamine + ADP <-> ethanolamine + ATP in the intracellular. ATP:ethanolamine O-phosphotransferase (EC 2.7.1.82), encoded by ANI_1_1856074.
- H2O + sn-glycero-3-phosphoethanolamine zwitterion <-> a 1,2-diacylglycerol-3-phosphate + ethanolamine in the intracellular. Phosphatidylethanolamine phosphatidohydrolase (EC 3.1.4.4), encoded by ANI_1_1734134 or ANI_1_2596094 or ANI_1_282064.
- ethanolamine + 3-sn-phosphatidyl-L-serine <-> sn-glycero-3-phosphoethanolamine zwitterion + L-serine in the intracellular. L-1-phosphatidylethanolamine:L-serine phosphatidyltransferase (EC 2.7.8.29), encoded by ANI_1_1356104 or ANI_1_1912014.
- H2O + sn-glycero-3-phosphoethanolamine zwitterion <-> H(+) + fatty acid anion + 1-acyl-sn-glycero-3-phosphoethanolamine in the intracellular. Phosphatidylethanolamine 2-acylhydrolase (EC 3.1.1.4), encoded by ANI_1_1740184 or ANI_1_2450024.
- H2O + 1-acyl-sn-glycero-3-phosphoethanolamine <-> H(+) + sn-glycero-3-phosphoethanolamine zwitterion + fatty acid anion in the intracellular. 1-Acyl-sn-glycero-3-phosphoethanolamine aldehydohydrolase (EC 3.1.1.5), encoded by ANI_1_126084 or ANI_1_438124.
- H2O + 2-acyl-sn-glycero-3-phosphoethanolamine <-> sn-glycero-3-phosphoethanolamine zwitterion + fatty acid anion in the intracellular. L-2-Lysophosphatidylethanolamine aldehydohydrolase (EC 3.1.1.5), encoded by ANI_1_438124.
- H2O + 2-acylglycerophosphocholine <-> H(+) + L-alpha-glycerophosphocholine + fatty acid anion in the intracellular. R02744 (EC 3.1.1.5), encoded by ANI_1_438124.
- H2O + 1-acylglycerophosphocholine <-> L-alpha-glycerophosphocholine + fatty acid anion in the intracellular. 1-Acyl-sn-glycero-3-phosphocholine acylhydrolase (EC 3.1.1.4, 3.1.1.5), encoded by ANI_1_126084 or ANI_1_438124.
- H2O + a cardiolipin <-> H(+) + a monolysocardiolipin + fatty acid anion in the intracellular. cardiolipin acylhydrolase (EC 3.1.1.-), encoded by ANI_1_2366014.
- CoA + a cardiolipin <-> a monolysocardiolipin + acyl-CoA in the intracellular. R09037 (EC 2.3.1.-), encoded by ANI_1_700024.
- CoA + sn-glycero-3-phosphoethanolamine zwitterion <-> acyl-CoA + 1-acyl-sn-glycero-3-phosphoethanolamine in the intracellular. Acyl-CoA:1-acyl-sn-glycero-3-phosphoethanolamine O-acyltransferase (EC 2.3.1.23, 2.3.1.51), encoded by ANI_1_82134.
- CoA + a 1-phosphatidyl-1D-myo-inositol <-> acyl-CoA + 1-acylglycerophosphoinositol in the intracellular. acyl-CoA:1-acyl-sn-glycero-3-phosphoinositol O-acyltransferase (EC 2.3.1.-, 2.3.1.51), encoded by ANI_1_82134.
- CoA + sn-glycerol 3-phosphate(2-) <-> acyl-CoA + 1-acyl-sn-glycero-3-phosphoglycerol in the intracellular. acyl-CoA:1-acyl-sn-glycero-3-phosphoglycerol O-acyltransferase (EC 2.3.1.-, 2.3.1.51), encoded by ANI_1_82134.
- CoA + 3-sn-phosphatidyl-L-serine <-> 1-acyl-sn-glycero-3-phosphoserine + acyl-CoA in the intracellular. acyl-CoA:1-acyl-sn-glycero-3-phosphoserine O-acyltransferase (EC 2.3.1.-, 2.3.1.51), encoded by ANI_1_82134.
- H(+) + 3-sn-phosphatidyl-L-serine <-> CO(2) + sn-glycero-3-phosphoethanolamine zwitterion in the intracellular. Phsophatidyl-L-serine carboxy-lyase (EC 4.1.1.65), encoded by ANI_1_1356104 or ANI_1_1912014.
- H(+) + NADH(2-) + glycerone phosphate <-> sn-glycerol 3-phosphate(2-) + NAD(+) in the intracellular. sn-Glycerol-3-phosphate:NAD+ 2-oxidoreductase (EC 1.1.1.261, 1.1.1.8, 1.1.1.94), encoded by ANI_1_1768134 or ANI_1_786014.
- H(+) + sn-glycerol 3-phosphate(2-) + FAD <-> H(+) + FADH2 + glycerone phosphate in the intracellular. sn-Glycerol-3-phosphate:(acceptor) 2-oxidoreductase (EC 1.1.5.3, 1.1.99.5), encoded by ANI_1_14074.
- 3 H(+) + a diacylglyceryl-N,N,N-trimethylhomoserine + 3 S-adenosyl-L-homocysteine <-> a diacylglycerolhomoserine + 3 S-adenosyl-L-methionine in the intracellular. S-adenosylmethionine:diacylglycerylhomoserine N-methyltransferase (diacylglyceryl-N,N,N-trimethylhomoserine-forming), encoded by ANI_1_2368024.
- H(+) + 1-acylglycerone 3-phosphate + NADPH <-> 1-acyl-sn-glycerol 3-phosphate + NADP(+) in the intracellular. R02756 (EC 1.1.1.101), encoded by ANI_1_56124.
- H(+) + choline phosphate + ADP <-> ATP + choline in the intracellular. ATP:choline phosphotransferase (EC 2.7.1.32), encoded by ANI_1_1504014.
- H2O + choline phosphate <-> phosphate + choline in the intracellular. Phosphocholine phosphohydrolase (EC 2.7.7.15, 3.1.3.75), encoded by ANI_1_1504014.